One subsystem of Milne2011 - Genome-scale metabolic network of Clostridium beijerinckii (iCB925) (MathCancer/PhysiCell), a genome-scale metabolic model of an organism or community that the file does not name: 6 reactions and 6 genes.
The model file names no subsystems; reactions are grouped by the subsystem or pathway that their identifiers have in BiGG, VMH, KEGG or MetaCyc, so a group may be only a fragment of its pathway.

1. Deamino-NAD+ nucleotidohydrolase, EC 3.6.1.22, 3.6.1.9
   dnad + h2o -> amp + 2 h + nicrnt  (cytoplasm)
   Genes: Cbei_3282

2. 5'-nucleotidase, EC 3.1.3.-, 3.1.3.5
   h2o + nicrnt -> nicrns + pi  (cytoplasm)
   Genes: Cbei_1007

3. Nucleotide phosphatase, EC 2.4.2.1
   nicrns + pi -> h + nac + r1p  (cytoplasm)
   Genes: Cbei_3125 or Cbei_4142

4. Nicotinate-mononucleotide adenylyltransferase, EC 6.3.5.1
   atp + dnad + gln-L + h2o -> amp + glu-L + h + nad + ppi  (cytoplasm)
   Genes: Cbei_1044

5. NMN synthetase, EC 2.4.2.12
   nmn + ppi <-> h + ncam + prpp  (cytoplasm)
   Genes: Cbei_2078

6. Purine nucleoside phosphorylase, EC 2.4.2, 2.4.2.1
   pi + rnam -> h + ncam + r1p  (cytoplasm)
   Genes: Cbei_3125 or Cbei_4142

Genes: Cbei_3282, Cbei_1044, Cbei_2078, Cbei_3125, Cbei_4142, Cbei_1007

Subsystem: NAD Metabolism